iCN718 strain model 470.2026: Methionine metabolism
Organism: Acinetobacter baumannii strain 470.2026
11 reactions and 11 genes.

- L-Cystathionine + H2O → L-Homocysteine + Ammonium + Pyruvate in the cytosol. Cystathionine b-lyase (EC 4.4.1.8), encoded by ABAYE0405.
- 5-Methyltetrahydrofolate + L-Homocysteine ⇌ H+ + L-Methionine + 5,6,7,8-Tetrahydrofolate in the cytosol. Methionine synthase (EC 2.1.1.13), encoded by ABAYE2822.
- ATP C10H12N5O13P3 + L-Methionine + TRNA(Met) → AMP C10H12N5O7P + L-Methionyl-tRNA (Met) + Diphosphate in the cytosol. Methionyl-tRNA synthetase (EC 6.1.1.10), encoded by metG.
- 10-Formyltetrahydrofolate + L-Methionyl-tRNA (Met) → N-Formylmethionyl-tRNA + H+ + 5,6,7,8-Tetrahydrofolate in the cytosol. Methionyl-tRNA formyltransferase (EC 2.1.2.9), encoded by ABAYE0022.
- ATP C10H12N5O13P3 + H2O + L-Methionine → S-Adenosyl-L-methionine + Phosphate + Diphosphate in the cytosol. Methionine adenosyltransferase (EC 2.5.1.6), encoded by ABAYE2118.
- H+ + L-Homocysteine + 5 Methyltetrahydropteroyltri L glutamate C25H36N8O12 ⇌ Tetrahydropteroyltri L glutamate C24H34N8O12 + L-Methionine in the cytosol. MS_1, encoded by glyA.
- Hydrogen sulfide + O-Succinyl-L-homoserine ⇌ L-Homocysteine + Succinate in the cytosol. O succinylhomoserine lyase  H2S (EC 2.5.1.-, 2.5.1.48), encoded by ABAYE1970.
- O Acetyl L homoserine C6H11NO4 + Hydrogen sulfide ⇌ Acetate + L-Homocysteine in the cytosol. O-aceytlhomoserine thiol lyase, encoded by ABAYE0264.
- O Acetyl L homoserine C6H11NO4 + Reduced thioredoxin + Thiosulfate ⇌ Acetate + H+ + L-Homocysteine + Sulfite + Oxidized thioredoxin in the cytosol. HCYSS2, encoded by ABAYE0264.
- S-Adenosyl-L-homocysteine + H2O ⇌ Adenine + S-Ribosyl-L-homocysteine in the cytosol. S-adenosylhomocysteine nucleosidase (EC 3.2.2.9), encoded by ABAYE3028 or ABAYE3846.
- Acetyl-CoA + L-Homoserine ⇌ O Acetyl L homoserine C6H11NO4 + Coenzyme A in the cytosol. Homoserine O trans acetylase (EC 2.3.1.31), encoded by ABAYE3293.